# Carbon metabolism - Dermacoccus nishinomiyaensis
KEGG pathway dni01200
Organism: Dermacoccus nishinomiyaensis (Prokaryotes > Bacteria > Actinomycetota > Dermacoccus)
Derived from the reference map by orthology, which does not show that the pathway is active here.
Class: Pathway map

[Pentose phosphate pathway (Pentose phosphate cycle) (module M00004, complete in this genome)]
1. beta-D-Glucose 6-phosphate => D-Glucono-1,5-lactone 6-phosphate. beta-D-Glucose 6-phosphate + NADP+ <=> D-Glucono-1,5-lactone 6-phosphate + NADPH + H+ (R02736, EC 1.1.1.363, 1.1.1.49). Catalysed by glucose-6-phosphate 1-dehydrogenase: HX89_07760. Alternatively: beta-D-Glucose 6-phosphate + NAD+ <=> D-Glucono-1,5-lactone 6-phosphate + NADH + H+ (R10907, EC 1.1.1.363). Catalysed by glucose-6-phosphate 1-dehydrogenase: HX89_07760.
2. D-Glucono-1,5-lactone 6-phosphate => 6-Phospho-D-gluconate. D-Glucono-1,5-lactone 6-phosphate + H2O <=> 6-Phospho-D-gluconate (R02035, EC 3.1.1.31). Catalysed by 6-phosphogluconolactonase: HX89_07770.
3. 6-Phospho-D-gluconate => D-Ribulose 5-phosphate. 6-Phospho-D-gluconate + NADP+ <=> D-Ribulose 5-phosphate + CO2 + NADPH + H+ (R01528, EC 1.1.1.44). Catalysed by 6-phosphogluconate dehydrogenase: HX89_00675. Alternatively: 6-Phospho-D-gluconate + NAD+ <=> D-Ribulose 5-phosphate + CO2 + NADH + H+ (R10221, EC 1.1.1.343). Catalysed by 6-phosphogluconate dehydrogenase: HX89_00675.
4. D-Ribulose 5-phosphate <=> D-Xylulose 5-phosphate (R01529, EC 5.1.3.1). Catalysed by ribulose-phosphate 3-epimerase: HX89_08280.
5. From the product of step 3: D-Ribulose 5-phosphate <=> D-Ribose 5-phosphate. D-Ribose 5-phosphate <=> D-Ribulose 5-phosphate (R01056, EC 5.3.1.6). Catalysed by ribose 5-phosphate isomerase B: HX89_05340.
6. D-Ribose 5-phosphate + D-Xylulose 5-phosphate <=> Sedoheptulose 7-phosphate + D-Glyceraldehyde 3-phosphate. Sedoheptulose 7-phosphate + D-Glyceraldehyde 3-phosphate <=> D-Ribose 5-phosphate + D-Xylulose 5-phosphate (R01641, EC 2.2.1.1). Catalysed by transketolase: HX89_07745.
7. Sedoheptulose 7-phosphate + D-Glyceraldehyde 3-phosphate <=> D-Erythrose 4-phosphate + D-Fructose 6-phosphate (R08575, EC 2.2.1.2). Catalysed by transaldolase: HX89_07750.
8. D-Erythrose 4-phosphate + D-Xylulose 5-phosphate <=> D-Fructose 6-phosphate + D-Glyceraldehyde 3-phosphate. D-Fructose 6-phosphate + D-Glyceraldehyde 3-phosphate <=> D-Erythrose 4-phosphate + D-Xylulose 5-phosphate (R01067, EC 2.2.1.1). Catalysed by transketolase: HX89_07745.
9. D-Fructose 6-phosphate <=> alpha-D-Glucose 6-phosphate. alpha-D-Glucose 6-phosphate <=> D-Fructose 6-phosphate (R13199, EC 5.3.1.9). Catalysed by glucose-6-phosphate isomerase: HX89_07755.
10. alpha-D-Glucose 6-phosphate <=> beta-D-Glucose 6-phosphate (R02739, EC 5.3.1.9). Catalysed by glucose-6-phosphate isomerase: HX89_07755.

[Glycolysis (Embden-Meyerhof pathway), glucose => pyruvate (module M00001, complete in this genome)]
1. alpha-D-Glucose => alpha-D-Glucose 6-phosphate. ATP + alpha-D-Glucose <=> ADP + alpha-D-Glucose 6-phosphate (R01786, EC 2.7.1.2). Catalysed by glucokinase: HX89_06165, HX89_06170. Alternatively: Polyphosphate + alpha-D-Glucose <=> Polyphosphate + alpha-D-Glucose 6-phosphate (R02189, EC 2.7.1.63). Catalysed by polyphosphate glucokinase: HX89_08785.
2. alpha-D-Glucose 6-phosphate <=> D-Fructose 6-phosphate. Reaction R13199 (HX89_07755), as in step 9 of module M00004.
3. D-Fructose 6-phosphate => D-Fructose 1,6-bisphosphate. ATP + D-Fructose 6-phosphate <=> ADP + D-Fructose 1,6-bisphosphate (R00756, EC 2.7.1.11). Catalysed by ATP-dependent phosphofructokinase / diphosphate-dependent phosphofructokinase: HX89_02785.
4. D-Fructose 1,6-bisphosphate <=> Glycerone phosphate + D-Glyceraldehyde 3-phosphate (R01068, EC 4.1.2.13). Catalysed by fructose-bisphosphate aldolase, class II: HX89_12235.
5. Glycerone phosphate <=> D-Glyceraldehyde 3-phosphate. D-Glyceraldehyde 3-phosphate <=> Glycerone phosphate (R01015, EC 5.3.1.1). Catalysed by triosephosphate isomerase (TIM): HX89_07780.
6. D-Glyceraldehyde 3-phosphate <=> 3-Phospho-D-glyceroyl phosphate. D-Glyceraldehyde 3-phosphate + Orthophosphate + NAD+ <=> 3-Phospho-D-glyceroyl phosphate + NADH + H+ (R01061, EC 1.2.1.12). Catalysed by glyceraldehyde 3-phosphate dehydrogenase (phosphorylating): HX89_07790.
7. 3-Phospho-D-glyceroyl phosphate <=> 3-Phospho-D-glycerate. ATP + 3-Phospho-D-glycerate <=> ADP + 3-Phospho-D-glyceroyl phosphate (R01512, EC 2.7.2.3). Catalysed by phosphoglycerate kinase: pgk (HX89_07785).
8. 3-Phospho-D-glycerate <=> 2-Phospho-D-glycerate. 2-Phospho-D-glycerate <=> 3-Phospho-D-glycerate (R01518, EC 5.4.2.11). Catalysed by 2,3-bisphosphoglycerate-dependent phosphoglycerate mutase: HX89_11815.
9. 2-Phospho-D-glycerate <=> Phosphoenolpyruvate. 2-Phospho-D-glycerate <=> Phosphoenolpyruvate + H2O (R00658, EC 4.2.1.11). Catalysed by enolase 1/2/3: eno (HX89_11195).
10. Phosphoenolpyruvate => Pyruvate. ATP + Pyruvate <=> ADP + Phosphoenolpyruvate (R00200, EC 2.7.1.40). Catalysed by pyruvate kinase: HX89_08135.

[Citrate cycle (TCA cycle, Krebs cycle) (module M00009, complete in this genome)]
1. Acetyl-CoA + Oxaloacetate <=> Citrate. Citrate + CoA <=> Acetyl-CoA + H2O + Oxaloacetate (R00351, EC 2.3.3.1). Catalysed by citrate synthase: gltA (HX89_04340).
2. Citrate => Isocitrate. Citrate <=> cis-Aconitate + H2O (R01325, EC 4.2.1.3). Catalysed by aconitate hydratase A / 2-methylisocitrate dehydratase: acnA (HX89_06410). Then: Isocitrate <=> cis-Aconitate + H2O (R01900, EC 4.2.1.3). Catalysed by aconitate hydratase A / 2-methylisocitrate dehydratase: acnA. Alternatively: Citrate <=> Isocitrate (R01324, EC 4.2.1.3). Catalysed by aconitate hydratase A / 2-methylisocitrate dehydratase: acnA.
3. Isocitrate => 2-Oxoglutarate. Isocitrate + NADP+ <=> Oxalosuccinate + NADPH + H+ (R01899, EC 1.1.1.42). Catalysed by isocitrate dehydrogenase: HX89_10740. Then: Oxalosuccinate <=> 2-Oxoglutarate + CO2 (R00268, EC 1.1.1.42). Catalysed by isocitrate dehydrogenase: HX89_10740. Alternatively: Isocitrate + NADP+ <=> 2-Oxoglutarate + CO2 + NADPH + H+ (R00267, EC 1.1.1.42). Catalysed by isocitrate dehydrogenase: HX89_10740.
4. 2-Oxoglutarate + Enzyme N6-(lipoyl)lysine => [Dihydrolipoyllysine-residue succinyltransferase] S-succinyldihydrolipoyllysine. 2-Oxoglutarate + Thiamin diphosphate <=> 3-Carboxy-1-hydroxypropyl-ThPP + CO2 (R00621, EC 1.2.4.2). Catalysed by multifunctional 2-oxoglutarate metabolism enzyme: kgd (HX89_04725). Then: 3-Carboxy-1-hydroxypropyl-ThPP + Enzyme N6-(lipoyl)lysine <=> [Dihydrolipoyllysine-residue succinyltransferase] S-succinyldihydrolipoyllysine + Thiamin diphosphate (R03316, EC 1.2.4.2). Catalysed by multifunctional 2-oxoglutarate metabolism enzyme: kgd. Alternatively: 2-Oxoglutarate + Enzyme N6-(lipoyl)lysine <=> [Dihydrolipoyllysine-residue succinyltransferase] S-succinyldihydrolipoyllysine + CO2 (R01700, EC 1.2.4.2). Catalysed by multifunctional 2-oxoglutarate metabolism enzyme: kgd.
5. [Dihydrolipoyllysine-residue succinyltransferase] S-succinyldihydrolipoyllysine => Succinyl-CoA + Enzyme N6-(dihydrolipoyl)lysine. Succinyl-CoA + Enzyme N6-(dihydrolipoyl)lysine <=> CoA + [Dihydrolipoyllysine-residue succinyltransferase] S-succinyldihydrolipoyllysine (R02570, EC 2.3.1.61). Catalysed by multifunctional 2-oxoglutarate metabolism enzyme: kgd.
6. Enzyme N6-(dihydrolipoyl)lysine => Enzyme N6-(lipoyl)lysine. Enzyme N6-(dihydrolipoyl)lysine + NAD+ <=> Enzyme N6-(lipoyl)lysine + NADH + H+ (R07618, EC 1.8.1.4). Catalysed by dihydrolipoyl dehydrogenase: HX89_08695.
7. Succinyl-CoA <=> Succinate. ATP + Succinate + CoA <=> ADP + Orthophosphate + Succinyl-CoA (R00405, EC 6.2.1.5). Catalysed by succinyl-CoA synthetase alpha subunit: HX89_10840; succinyl-CoA synthetase beta subunit: HX89_10845.
8. Succinate <=> Fumarate. Quinone + Succinate <=> Hydroquinone + Fumarate (R02164, EC 1.3.5.1). Catalysed by succinate dehydrogenase flavoprotein subunit: sdhA (HX89_10620); succinate dehydrogenase iron-sulfur subunit: HX89_10615; succinate dehydrogenase cytochrome b subunit: HX89_10625.
9. Fumarate <=> (S)-Malate. (S)-Malate <=> Fumarate + H2O (R01082, EC 4.2.1.2). Catalysed by fumarate hydratase, class I: HX89_03965; fumarate hydratase, class II: fumC (HX89_04260).
10. (S)-Malate => Oxaloacetate. (S)-Malate + NAD+ <=> Oxaloacetate + NADH + H+ (R00342, EC 1.1.1.37). Catalysed by malate dehydrogenase: HX89_03955. Alternatively: (S)-Malate + Quinone <=> Oxaloacetate + Hydroquinone (R00361, EC 1.1.5.4). Catalysed by malate dehydrogenase (quinone): HX89_09070.

[Glyoxylate cycle (module M00012, complete in this genome)]
1. Acetyl-CoA + Oxaloacetate <=> Citrate. Reaction R00351 (gltA), as in step 1 of module M00009.
2. Citrate => cis-Aconitate. Reaction R01325 (acnA), as in step 2 of module M00009.
3. cis-Aconitate => Isocitrate. Reaction R01900 (acnA), as in step 2 of module M00009.
4. Isocitrate => Glyoxylate. Isocitrate <=> Succinate + Glyoxylate (R00479, EC 4.1.3.1). Catalysed by isocitrate/methylisocitrate lyase: HX89_09675.
5. Acetyl-CoA + Glyoxylate <=> (S)-Malate. (S)-Malate + CoA <=> Acetyl-CoA + H2O + Glyoxylate (R00472, EC 2.3.3.9). Catalysed by malate synthase: HX89_09680, HX89_13625.
6. (S)-Malate <=> Oxaloacetate. Reaction R00342 (HX89_03955), as in step 10 of module M00009.

[Glycine cleavage system (module M00621, complete in this genome)]
1. Glycine + Lipoylprotein <=> [Protein]-S8-aminomethyldihydrolipoyllysine + CO2 (R03425, EC 1.4.4.2). Catalysed by glycine cleavage system P protein (glycine dehydrogenase): HX89_07075.
2. [Protein]-S8-aminomethyldihydrolipoyllysine + Tetrahydrofolate <=> Dihydrolipoylprotein + 5,10-Methylenetetrahydrofolate + Ammonia (R04125, EC 2.1.2.10). Catalysed by glycine cleavage system T protein (aminomethyltransferase): HX89_06045.
3. Dihydrolipoylprotein => Lipoylprotein. Dihydrolipoylprotein + NAD+ <=> Lipoylprotein + NADH + H+ (R03815, EC 1.8.1.4). Catalysed by dihydrolipoyl dehydrogenase: HX89_08695.
4. From the substrate of step 2: Glycine + Tetrahydrofolate => Ammonia + 5,10-Methylenetetrahydrofolate. Glycine + Tetrahydrofolate + NAD+ <=> 5,10-Methylenetetrahydrofolate + Ammonia + CO2 + NADH + H+ (R01221, EC 1.4.1.27). Catalysed by glycine cleavage system P protein (glycine dehydrogenase): HX89_07075; dihydrolipoyl dehydrogenase: HX89_08695; glycine cleavage system T protein (aminomethyltransferase): HX89_06045; glycine cleavage system H protein: HX89_07050.

[Serine biosynthesis, glycerate-3P => serine (module M00020, complete in this genome)]
1. 3-Phospho-D-glycerate => 3-Phosphonooxypyruvate. 3-Phospho-D-glycerate + NAD+ <=> 3-Phosphonooxypyruvate + NADH + H+ (R01513, EC 1.1.1.95). Catalysed by D-3-phosphoglycerate dehydrogenase / 2-oxoglutarate reductase: HX89_05815.
2. 3-Phosphonooxypyruvate => O-Phospho-L-serine. O-Phospho-L-serine + 2-Oxoglutarate <=> 3-Phosphonooxypyruvate + L-Glutamate (R04173, EC 2.6.1.52). Catalysed by phosphoserine aminotransferase: HX89_11555.
3. O-Phospho-L-serine => L-Serine. O-Phospho-L-serine + H2O <=> L-Serine + Orthophosphate (R00582, EC 3.1.3.3). Catalysed by phosphoserine phosphatase: HX89_07610.

[Cysteine biosynthesis, serine => cysteine (module M00021, complete in this genome)]
1. L-Serine => O-Acetyl-L-serine. L-Serine + Acetyl-CoA <=> O-Acetyl-L-serine + CoA (R00586, EC 2.3.1.30). Catalysed by serine O-acetyltransferase: HX89_02235.
2. O-Acetyl-L-serine + Hydrogen sulfide => L-Cysteine. O-Acetyl-L-serine + Hydrogen sulfide <=> L-Cysteine + Acetate (R00897, EC 2.5.1.47). Catalysed by cysteine synthase: HX89_02230.

[Phosphate acetyltransferase-acetate kinase pathway, acetyl-CoA => acetate (module M00579, complete in this genome)]
1. Acetyl-CoA <=> Acetyl phosphate. Acetyl-CoA + Orthophosphate <=> CoA + Acetyl phosphate (R00230, EC 2.3.1.8). Catalysed by phosphate acetyltransferase: HX89_02175.
2. Acetyl phosphate <=> Acetate. ATP + Acetate <=> ADP + Acetyl phosphate (R00315, EC 2.7.2.1). Catalysed by acetate kinase: HX89_02180.

[Reductive pentose phosphate cycle (Calvin cycle) (module M00165, partly present)]
1. CO2 + D-Ribulose 1,5-bisphosphate => 3-Phospho-D-glycerate. Reaction R00024. No gene is listed for this step.
2. 3-Phospho-D-glycerate <=> 3-Phospho-D-glyceroyl phosphate. Reaction R01512 (pgk), as in step 7 of module M00001.
3. 3-Phospho-D-glyceroyl phosphate <=> D-Glyceraldehyde 3-phosphate. Reaction R01061 (HX89_07790), as in step 6 of module M00001.
4. D-Glyceraldehyde 3-phosphate <=> Glycerone phosphate. Reaction R01015 (HX89_07780), as in step 5 of module M00001.
5. D-Glyceraldehyde 3-phosphate + Glycerone phosphate <=> D-Fructose 1,6-bisphosphate. Reaction R01068 (HX89_12235), as in step 4 of module M00001.
6. D-Fructose 1,6-bisphosphate => D-Fructose 6-phosphate. D-Fructose 1,6-bisphosphate + H2O <=> D-Fructose 6-phosphate + Orthophosphate (R00762, EC 3.1.3.11). Catalysed by fructose-1,6-bisphosphatase II: HX89_03995.
7. D-Fructose 6-phosphate + D-Glyceraldehyde 3-phosphate <=> D-Erythrose 4-phosphate + D-Xylulose 5-phosphate. Reaction R01067 (HX89_07745), as in step 8 of module M00004.
8. D-Erythrose 4-phosphate + Glycerone phosphate => Sedoheptulose 1,7-bisphosphate. Sedoheptulose 1,7-bisphosphate <=> Glycerone phosphate + D-Erythrose 4-phosphate (R01829, EC 4.1.2.13). Catalysed by fructose-bisphosphate aldolase, class II: HX89_12235.
9. From the product of step 7: D-Erythrose 4-phosphate + D-Fructose 6-phosphate <=> Sedoheptulose 7-phosphate + D-Glyceraldehyde 3-phosphate. Reaction R08575 (HX89_07750), as in step 7 of module M00004.
10. From the product of step 8: Sedoheptulose 1,7-bisphosphate => Sedoheptulose 7-phosphate. Reaction R01845. No gene is listed for this step.
11. Sedoheptulose 7-phosphate + D-Glyceraldehyde 3-phosphate <=> D-Ribose 5-phosphate + D-Xylulose 5-phosphate. Reaction R01641 (HX89_07745), as in step 6 of module M00004.
12. D-Ribose 5-phosphate <=> D-Ribulose 5-phosphate. Reaction R01056 (HX89_05340), as in step 5 of module M00004.
13. From the product of step 11: D-Xylulose 5-phosphate <=> D-Ribulose 5-phosphate. Reaction R01529 (HX89_08280), as in step 4 of module M00004.
14. D-Ribulose 5-phosphate => D-Ribulose 1,5-bisphosphate. Reaction R01523. No gene is listed for this step.

[Propanoyl-CoA metabolism, propanoyl-CoA => succinyl-CoA (module M00741, partly present)]
1. Propanoyl-CoA => (S)-Methylmalonyl-CoA. ATP + Propanoyl-CoA + HCO3- <=> ADP + Orthophosphate + (S)-Methylmalonyl-CoA (R01859, EC 6.4.1.3). Catalysed by acetyl-CoA/propionyl-CoA/long-chain acyl-CoA carboxylase, biotin carboxylase, biotin carboxyl carrier protein: HX89_10505; acetyl-CoA/propionyl-CoA carboxylase carboxyl transferase subunit: HX89_08990; propionyl-CoA/long-chain acyl-CoA carboxylase carboxyl transferase subunit: HX89_10435; acyl-CoA carboxylase epsilon subunit: HX89_10440.
2. (S)-Methylmalonyl-CoA => (R)-Methylmalonyl-CoA. (R)-Methylmalonyl-CoA <=> (S)-Methylmalonyl-CoA (R02765, EC 5.1.99.1). Catalysed by methylmalonyl-CoA/ethylmalonyl-CoA epimerase: HX89_04935.
3. (R)-Methylmalonyl-CoA <=> Succinyl-CoA (R00833, EC 5.4.99.2). Catalysed by methylmalonyl-CoA mutase, N-terminal domain: HX89_10585.

[Further reactions]
Acetyl-CoA => Malonyl-CoA. ATP + Acetyl-CoA + HCO3- <=> ADP + Orthophosphate + Malonyl-CoA (R00742, EC 6.4.1.2). Catalysed by acetyl-CoA/propionyl-CoA/long-chain acyl-CoA carboxylase, biotin carboxylase, biotin carboxyl carrier protein: HX89_10505; acetyl-CoA/propionyl-CoA carboxylase carboxyl transferase subunit: HX89_08990.
Acetoacetyl-CoA <=> Acetyl-CoA. 2 Acetyl-CoA <=> CoA + Acetoacetyl-CoA (R00238, EC 2.3.1.9). Catalysed by acetyl-CoA C-acetyltransferase: HX89_03600, HX89_04940, HX89_11155.
Phosphoenolpyruvate => Oxaloacetate. Orthophosphate + Oxaloacetate <=> H2O + Phosphoenolpyruvate + CO2 (R00345, EC 4.1.1.31). Catalysed by phosphoenolpyruvate carboxylase: HX89_02940.
(2S)-Ethylmalonyl-CoA <=> (2R)-Ethylmalonyl-CoA (R09979, EC 5.1.99.1). Catalysed by methylmalonyl-CoA/ethylmalonyl-CoA epimerase: HX89_04935.
Pyruvate => Oxaloacetate. ATP + Pyruvate + HCO3- <=> ADP + Orthophosphate + Oxaloacetate (R00344, EC 6.4.1.1). Catalysed by pyruvate carboxylase: HX89_09995.
Hydrogen peroxide => Oxygen. 2 Hydrogen peroxide <=> Oxygen + 2 H2O (R00009, EC 1.11.1.6). Catalysed by catalase: HX89_02320.
Glycine => L-Serine. 5,10-Methylenetetrahydrofolate + Glycine + H2O <=> Tetrahydrofolate + L-Serine (R00945, EC 2.1.2.1). Catalysed by glycine hydroxymethyltransferase: HX89_04805.
Acetate => Acetyl-CoA. ATP + Acetate + CoA <=> AMP + Diphosphate + Acetyl-CoA (R00235, EC 6.2.1.1). Catalysed by acetyl-CoA synthetase: HX89_12675, HX89_12785.
Formate + Tetrahydrofolate => 10-Formyltetrahydrofolate. Tetrahydrofolate + Formate + ATP <=> ADP + Orthophosphate + 10-Formyltetrahydrofolate (R00943, EC 6.3.4.3). Catalysed by formate--tetrahydrofolate ligase: HX89_13480.
10-Formyltetrahydrofolate => 5,10-Methenyltetrahydrofolate. 5,10-Methenyltetrahydrofolate + H2O <=> 10-Formyltetrahydrofolate + H+ (R01655, EC 3.5.4.9). Catalysed by methylenetetrahydrofolate dehydrogenase (NADP+) / methenyltetrahydrofolate cyclohydrolase: HX89_10780.
5,10-Methenyltetrahydrofolate => 5,10-Methylenetetrahydrofolate. 5,10-Methylenetetrahydrofolate + NADP+ <=> 5,10-Methenyltetrahydrofolate + NADPH (R01220, EC 1.5.1.5). Catalysed by methylenetetrahydrofolate dehydrogenase (NADP+) / methenyltetrahydrofolate cyclohydrolase: HX89_10780.
Propanoyl-CoA => Propenoyl-CoA. Propanoyl-CoA + Oxygen <=> Propenoyl-CoA + Hydrogen peroxide (R12356, EC 1.3.3.6). Catalysed by acyl-CoA oxidase: HX89_03590.
3-Oxopropanoate => Acetyl-CoA. 3-Oxopropanoate + CoA + NAD+ <=> Acetyl-CoA + CO2 + NADH + H+ (R00705, EC 1.2.1.18, 1.2.1.27). Catalysed by malonate-semialdehyde dehydrogenase (acetylating) / methylmalonate-semialdehyde dehydrogenase: HX89_01185.
3-Oxopropanoate => Acetyl-CoA. 3-Oxopropanoate + CoA + NADP+ <=> Acetyl-CoA + CO2 + NADPH + H+ (R00706, EC 1.2.1.18). Catalysed by malonate-semialdehyde dehydrogenase (acetylating) / methylmalonate-semialdehyde dehydrogenase: HX89_01185.
D-Ribose 5-phosphate <=> 5-Phospho-alpha-D-ribose 1-diphosphate. ATP + D-Ribose 5-phosphate <=> AMP + 5-Phospho-alpha-D-ribose 1-diphosphate (R01049, EC 2.7.6.1). Catalysed by ribose-phosphate pyrophosphokinase: HX89_11230.
(Z)-But-2-ene-1,2,3-tricarboxylate <=> (2S,3R)-3-Hydroxybutane-1,2,3-tricarboxylate. (2S,3R)-3-Hydroxybutane-1,2,3-tricarboxylate <=> (Z)-But-2-ene-1,2,3-tricarboxylate + H2O (R04425, EC 4.2.1.99). Catalysed by aconitate hydratase A / 2-methylisocitrate dehydratase: acnA.
Pyruvate => Acetyl-CoA. Pyruvate + CoA + NAD+ <=> Acetyl-CoA + CO2 + NADH + H+ (R00209, EC 1.2.1.104). Catalysed by pyruvate dehydrogenase E1 component: HX89_08960; dihydrolipoyl dehydrogenase: HX89_08695; pyruvate dehydrogenase E2 component (dihydrolipoyllysine-residue acetyltransferase): HX89_06035.
Butanoyl-CoA => Crotonoyl-CoA. Butanoyl-CoA + FAD <=> FADH2 + Crotonoyl-CoA (R01175, EC 1.3.3.6). Catalysed by acyl-CoA oxidase: HX89_03590.
(S)-3-Hydroxybutanoyl-CoA <=> Acetoacetyl-CoA. (S)-3-Hydroxybutanoyl-CoA + NADP+ <=> Acetoacetyl-CoA + NADPH + H+ (R01976, EC 1.1.1.157). Catalysed by 3-hydroxybutyryl-CoA dehydrogenase: HX89_04890.
2-Oxoglutarate => Succinyl-CoA. 2-Oxoglutarate + CoA + NAD+ <=> Succinyl-CoA + CO2 + NADH + H+ (R08549, EC 1.2.1.105). Catalysed by dihydrolipoyl dehydrogenase: HX89_08695; multifunctional 2-oxoglutarate metabolism enzyme: kgd.
alpha-D-Glucose 6-phosphate <=> beta-D-Fructose 6-phosphate (R02740, EC 5.3.1.9). Catalysed by glucose-6-phosphate isomerase: HX89_07755.
L-Serine => Ammonia + Pyruvate. L-Serine <=> Pyruvate + Ammonia (R00220, EC 4.3.1.17, 4.3.1.19). Catalysed by L-serine dehydratase: HX89_09540; threonine dehydratase: HX89_13615.
Formate => CO2. Formate + NAD+ <=> H+ + CO2 + NADH (R00519, EC 1.17.1.9). Catalysed by formate dehydrogenase major subunit: HX89_02635, HX89_02640; formate dehydrogenase iron-sulfur subunit: HX89_02645.
D-Gluconic acid => 6-Phospho-D-gluconate. ATP + D-Gluconic acid <=> ADP + 6-Phospho-D-gluconate (R01737, EC 2.7.1.12). Catalysed by gluconokinase: HX89_12470.
Formaldehyde => Formate. Formaldehyde + NAD+ + H2O <=> Formate + NADH + H+ (R00604, EC 1.2.1.46). Catalysed by glutathione-independent formaldehyde dehydrogenase: HX89_02960.

[Other genes on the map]
HX89_07545: theronine dehydrogenase [K22969; EC 1.1.1.47]

[Modules complete in this genome]
Serine biosynthesis, glycerate-3P => serine (M00020)
Cysteine biosynthesis, serine => cysteine (M00021)
Citrate cycle, first carbon oxidation, oxaloacetate => 2-oxoglutarate (M00010)
Citrate cycle, second carbon oxidation, 2-oxoglutarate => oxaloacetate (M00011)
Glyoxylate cycle (M00012)
Glycolysis, core module involving three-carbon compounds (M00002)
Pentose phosphate pathway (Pentose phosphate cycle) (M00004)
PRPP biosynthesis, ribose-5P => PRPP (M00005)
Pentose phosphate pathway, oxidative phase, glucose-6P => ribulose-5P (M00006)
Glycolysis (Embden-Meyerhof pathway), glucose => pyruvate (M00001)
Pentose phosphate pathway, non-oxidative phase, fructose-6P => ribose-5P (M00007)
Citrate cycle (TCA cycle, Krebs cycle) (M00009)
Glycine cleavage system (M00621)
Phosphate acetyltransferase-acetate kinase pathway, acetyl-CoA => acetate (M00579)
CAM (Crassulacean acid metabolism), dark (M00168)
Pyruvate oxidation, pyruvate => acetyl-CoA (M00307)
